lane121s003960_shovill (franciscozorrilla/soil_auxo): Pentose phosphate pathway
Organism: an organism or community that the file does not name
5 reactions and 4 genes.
The model file names no subsystems; reactions are grouped by the subsystem or pathway that their identifiers have in BiGG, VMH, KEGG or MetaCyc, so a group may be only a fragment of its pathway.

1. Ribose-5-phosphate isomerase (RPI), EC 5.3.1.6
   Alpha-D-Ribose 5-phosphate <=> D-Ribulose 5-phosphate  (cytosol)
   Genes: contig00059_1

2. Ribulose 5-phosphate 3-epimerase (RPE), EC 5.1.3.1
   D-Ribulose 5-phosphate <=> D-Xylulose 5-phosphate  (cytosol)
   Genes: contig00001_320

3. Transketolase (TKT1), EC 2.2.1.1
   Alpha-D-Ribose 5-phosphate + D-Xylulose 5-phosphate <=> Glyceraldehyde 3-phosphate + Sedoheptulose 7-phosphate  (cytosol)
   Genes: contig00001_133

4. Transaldolase (TALA), EC 2.2.1.2
   Glyceraldehyde 3-phosphate + Sedoheptulose 7-phosphate <=> D-Erythrose 4-phosphate + D-Fructose 6-phosphate  (cytosol)
   Genes: contig00016_20

5. Transketolase (TKT2), EC 2.2.1.1
   D-Erythrose 4-phosphate + D-Xylulose 5-phosphate <=> D-Fructose 6-phosphate + Glyceraldehyde 3-phosphate  (cytosol)
   Genes: contig00001_133

Genes: contig00001_320, contig00059_1, contig00016_20, contig00001_133